# Fatty acid degradation - Streptomyces sp. S8
KEGG pathway strx00071
Organism: Streptomyces sp. S8 (Prokaryotes > Bacteria > Actinomycetota > Streptomyces)
The steps and any description are KEGG's general ones. This genome's genes are matched to them by orthology.
Only part of this genome's gene assignments is listed here.
Class: Metabolism > Lipid metabolism

Reactions
- trans-Hexadec-2-enoyl-CoA <=> (S)-3-Hydroxyhexadecanoyl-CoA. (S)-3-Hydroxyhexadecanoyl-CoA <=> trans-Hexadec-2-enoyl-CoA + H2O (R04738, EC 4.2.1.17). Catalysed by enoyl-CoA hydratase: A6E92_08210.
- trans-Tetradec-2-enoyl-CoA <=> (S)-3-Hydroxytetradecanoyl-CoA. (S)-3-Hydroxytetradecanoyl-CoA <=> trans-Tetradec-2-enoyl-CoA + H2O (R04740, EC 4.2.1.17). Catalysed by enoyl-CoA hydratase: A6E92_08210.
- 2-trans-Dodecenoyl-CoA <=> (S)-3-Hydroxydodecanoyl-CoA. (S)-3-Hydroxydodecanoyl-CoA <=> 2-trans-Dodecenoyl-CoA + H2O (R04170, EC 4.2.1.17). Catalysed by enoyl-CoA hydratase: A6E92_08210.
- trans-Dec-2-enoyl-CoA <=> (S)-Hydroxydecanoyl-CoA. (S)-Hydroxydecanoyl-CoA <=> trans-Dec-2-enoyl-CoA + H2O (R04744, EC 4.2.1.17). Catalysed by enoyl-CoA hydratase: A6E92_08210.
- trans-Oct-2-enoyl-CoA <=> (S)-3-Hydroxyoctanoyl-CoA. (S)-3-Hydroxyoctanoyl-CoA <=> trans-Oct-2-enoyl-CoA + H2O (R04746, EC 4.2.1.17). Catalysed by enoyl-CoA hydratase: A6E92_08210.
- trans-Hex-2-enoyl-CoA <=> (S)-Hydroxyhexanoyl-CoA. (S)-Hydroxyhexanoyl-CoA <=> trans-Hex-2-enoyl-CoA + H2O (R04749, EC 4.2.1.17). Catalysed by enoyl-CoA hydratase: A6E92_08210.
- Crotonoyl-CoA <=> (S)-3-Hydroxybutanoyl-CoA. (S)-3-Hydroxybutanoyl-CoA <=> Crotonoyl-CoA + H2O (R03026, EC 4.2.1.17). Catalysed by enoyl-CoA hydratase: A6E92_08210.

Modules complete in this genome
- beta-Oxidation (M00087)
